AGORA 1.03 Grimontia hollisae CIP 101886: genome-scale metabolic model of Grimontia hollisae CIP 101886
AGORA reconstructs the metabolism of human gut microbes semi-automatically (Magnusdottir et al. 2017, PMID 27893703).

The model has 1492 reactions, 1233 metabolites and 945 genes. Metabolites by compartment: cytosol 1082, extracellular space 151.

Subsystems (reactions, genes):
- Glycerophospholipid metabolism: 183, 26
- Transport, extracellular: 164, 122
- Exchange/demand reaction: 157, 101
- Fatty acid synthesis: 114, 14
- Nucleotide interconversion: 82, 47
- Cell wall biosynthesis: 35, 21
- Glycolysis/gluconeogenesis: 33, 36
- Valine, leucine, and isoleucine metabolism: 30, 25
- Lipopolysaccharide biosynthesis: 30, 17
- Arginine and proline metabolism: 29, 35
- Folate metabolism: 28, 23
- Methionine and cysteine metabolism: 25, 23
- Ubiquinone and other terpenoid-quinone biosynthesis: 24, 20
- Pentose phosphate pathway: 24, 26
- Pyrimidine synthesis: 24, 17
- Citric acid cycle: 22, 32
- Vitamin B12 metabolism: 22, 15
- Glycine, serine, alanine, and threonine metabolism: 21, 31
- NAD metabolism: 21, 21
- Peptide metabolism: 18, 7
- Histidine metabolism: 17, 18
- Vitamin B2 metabolism: 16, 18
- Phenylalanine metabolism: 16, 18
- Vitamin B6 metabolism: 14, 13
- Tryptophan metabolism: 14, 11
- Pyruvate metabolism: 14, 21
- Terpenoid backbone biosynthesis: 14, 8
- CoA synthesis: 13, 12
- Propanoate metabolism: 13, 23
- Purine synthesis: 13, 13
- Alanine and aspartate metabolism: 12, 14
- Reactions with no subsystem: 12, 18
- Pyrimidine catabolism: 12, 11
- Fructose and mannose metabolism: 12, 12
- Glutamate metabolism: 11, 17
- Aminosugar metabolism: 11, 16
- Tyrosine metabolism: 10, 10
- Fatty acid oxidation: 10, 10
- Purine catabolism: 10, 9
- Glyoxylate and dicarboxylate metabolism: 9, 8
- Lysine metabolism: 9, 9
- Thiamine metabolism: 9, 7
- Biotin metabolism: 9, 13
- Heme synthesis: 9, 9
- Glutathione metabolism: 8, 13
- Pentose and glucuronate interconversions: 8, 11
- Urea cycle: 8, 8
- Sulfur metabolism: 7, 10
- Galactose metabolism: 7, 9
- Unassigned: 7, 7
- Butanoate metabolism: 6, 11
- Starch and sucrose metabolism: 6, 7
- Nitrogen metabolism: 6, 14
- Oxidative phosphorylation: 5, 10
- Cholesterol metabolism: 5, 4
- Nucleotide salvage pathway: 4, 4
- Inositol phosphate metabolism: 4, 3
- Bile acid metabolism: 3, 1
- beta-Alanine metabolism: 3, 3
- Miscellaneous: 3, 3
- ROS detoxification: 3, 4
- Ascorbate and aldarate metabolism: 2, 2
- Methane metabolism: 2, 1
- Nucleotide sugar metabolism: 2, 2
- tRNA Charging: 2, 2
- Tetrahydrobiopterin metabolism: 2, 2
- Benzoate degradation: 2, 2
- CoA catabolism: 2, 2
- Others: 2, 2
- Carbon fixation in photosynthetic organisms: 2, 3
- Aminobenzoate degradation: 1, 1
- Biosynthesis of siderophore group nonribosomal peptides: 1, 1
- Squalene and cholesterol synthesis: 1, 1
- Vitamin A metabolism: 1, 3
- Selenoamino acid metabolism: 1, 1
- Bile acid synthesis: 1, 3

Biomass reaction biomass341: 0.0030965 10-Formyltetrahydrofolate + 0.0030965 2-Demethylmenaquinone 8 + 0.0030965 5-Methyltetrahydrofolate + 0.0030965 acyl carrier protein + 0.025011 Peptidoglycan polymer (n subunits) + 0.0030965 Adenosylcobalamin + 0.42793 L-alanine + 0.0030965 S-Adenosyl-L-methionine + 0.2467 L-argininium(1+) + 0.20083 L-asparagine + 0.20083 L-aspartate(1-) + 40.1102 ATP + 0.0030965 calcium(2+) + 0.0030965 Chloride + 0.010648 cardiolipin (tetraoctadecanoyl, n-C18:0) + 0.010648 cardiolipin (14-methyl-hexadecanoyl, anteiso-C17) + 0.010648 cardiolipin (15-methyl-hexadecanoyl, iso-C17) + 0.0030965 Coenzyme A + 0.0030965 Co2+ + 0.025011 core oligosaccharide lipid A + 0.084104 CTP + 0.0030965 Cu2+ + 0.076146 L-cysteine + 0.01619 dATP + 0.015852 dCTP + 0.015852 dGTP + DNA replication + 0.01619 dTTP + 0.0030965 Flavin adenine dinucleotide oxidized + 0.0030965 Fe2+ + 0.0030965 Fe3+ + 0.21909 L-glutamine + 0.21909 L-glutamate(1-) + 0.50987 Glycine + 0.0030965 Reduced glutathione + 0.13541 GTP + 35.5403 Water + 0.079264 L-histidine + 0.2418 L-isoleucine + 0.0030965 potassium + 0.37539 L-leucine + 0.28544 L-lysinium(1+) + 0.1278 L-methionine + 0.0030965 magnesium + 0.0030965 Mn2+ + 0.0030965 Menaquinone 8 + 0.0030965 Nicotinamide adenine dinucleotide + 0.0030965 Nicotinamide adenine dinucleotide phosphate + 0.010648 phosphatidylethanolamine (dioctadecanoyl, n-C18:0) + 0.010648 Phosphatidylethanolamine (14-methyl-hexadecanoyl, anteiso-C17) + 0.010648 Phosphatidylethanolamine (15-methyl-hexadecanoyl, iso-C17) + 0.010648 Phosphatidylglycerol (dioctadecanoyl, n-C18:0) + 0.010648 Phosphatidylglycerol (14-methyl-hexadecanoyl, anteiso-C17) + 0.010648 Phosphatidylglycerol (15-methyl-hexadecanoyl, iso-C17) + 0.15452 L-phenylalanine + 0.0030965 Protoheme + 0.18435 L-proline + Protein biosynthesis + 0.0030965 Putrescine + 0.0030965 Pyridoxal 5-phosphate + 0.0030965 Ubiquinone-8 + 0.0030965 Riboflavin + RNA transcription + 0.17946 L-serine + 0.0030965 Siroheme + 0.0030965 sulfate + 0.0030965 Spermidine + 0.0030965 5,6,7,8-Tetrahydrofolate + 0.0030965 Thiamine diphosphate + 0.21107 L-threonine + 0.047202 L-tryptophan + 0.12068 L-tyrosine + 0.025011 Undecaprenyl diphosphate + 0.090832 UTP + 0.35223 L-valine + 0.0030965 Zinc => 0.025011 Peptidoglycan polymer (n-1 subunits) + 40 ADP + 0.0030965 apoprotein + Produced biomass + 0.0030965 Cobinamide + 0.0030965 5,6-Dimethylbenzimidazole + 40 proton + 39.9969 hydrogenphosphate + 0.4846 Diphosphate